Path2Models BMID000000141362: Glycerophospholipid metabolism
Organism: Lactobacillus buchneri (strain NRRL B-30929)
15 reactions and 21 genes.
The model assigns no subsystems; reactions are grouped by the KEGG pathway of their KEGG reaction, so a group may be only a fragment of its pathway. Arrows are two-way because the pipeline did not curate directions.

reaction | equation | compartment | EC | gene rule | PMID
sn-Glycero-3-phosphoethanolamine glycerophosphohydrolase | H2O + sn-glycero-3-phosphoethanolamine zwitterion <=> H(+) + ethanolamine + sn-glycerol 3-phosphate(2-) | intracellular | 3.1.4.2, 3.1.4.46 | Lbuc_0122 or Lbuc_0130 or Lbuc_1162 or Lbuc_2247 | -
acyl-CoA:sn-glycerol-3-phosphate 1-O-acyltransferase | CoA + 1-acyl-sn-glycerol 3-phosphate <=> acyl-CoA + sn-glycerol 3-phosphate(2-) | intracellular | 2.3.1.15 | Lbuc_1109 or Lbuc_1125 or MetaCyc_GJNY_1158_MONOMER | -
acyl-CoA:1-acyl-sn-glycerol-3-phosphate 2-O-acyltransferase | a 1,2-diacylglycerol-3-phosphate + CoA <=> 1-acyl-sn-glycerol 3-phosphate + acyl-CoA | intracellular | 2.3.1.51 | Lbuc_0966 or MetaCyc_GJNY_2112_MONOMER | -
sn-Glycerol-3-phosphate:NAD+ 2-oxidoreductase | H(+) + NADH(2-) + glycerone phosphate <=> sn-glycerol 3-phosphate(2-) + NAD(+) | intracellular | 1.1.1.261, 1.1.1.8, 1.1.1.94 | Lbuc_1333 or MetaCyc_GJNY_1388_MONOMER | -
sn-Glycerol-3-phosphate:NADP+ 2-oxidoreductase | H(+) + NADPH + glycerone phosphate <=> NADP(+) + sn-glycerol 3-phosphate(2-) | intracellular | 1.1.1.261, 1.1.1.94 | Lbuc_1333 or MetaCyc_GJNY_1388_MONOMER | -
sn-Glycero-3-phosphocholine glycerophosphohydrolase | H2O + L-alpha-glycerophosphocholine <=> H(+) + sn-glycerol 3-phosphate(2-) + choline | intracellular | 3.1.4.2, 3.1.4.46 | Lbuc_0122 or Lbuc_0130 or Lbuc_1162 or Lbuc_2247 | -
CDP-diacylglycerol:sn-glycerol-3-phosphate 3-phosphatidyltransferase | H(+) + CMP + 3-(3-sn-phosphatidyl)-sn-glycerol 1-phosphate <=> a CDP-diacylglycerol + sn-glycerol 3-phosphate(2-) | intracellular | 2.7.8.5 | Lbuc_0910 or MetaCyc_GJNY_958_MONOMER | -
CTP:phosphatidate cytidyltransferase | H(+) + diphosphate(3-) + a CDP-diacylglycerol <=> H(+) + a 1,2-diacylglycerol-3-phosphate + CTP(3-) | intracellular | 2.7.7.41 | Lbuc_0978 or MetaCyc_GJNY_1026_MONOMER | -
ATP:1,2-diacylglycerol 3-phosphotransferase | H(+) + a 1,2-diacylglycerol-3-phosphate + ADP <=> ATP + 1,2-diacyl-sn-glycerol | intracellular | 2.7.1.107 | Lbuc_1016 or MetaCyc_GJNY_1064_MONOMER | -
1,2-diacyl-sn-glycerol 3-phosphate phosphohydrolase | 1,2-diacyl-sn-glycerol + phosphate <=> a 1,2-diacylglycerol-3-phosphate + H2O | intracellular | 3.1.3.4, 3.1.3.81 | Lbuc_1016 | -
CTP:1,2-diacyl-sn-glycerol 3-phosphotransferase | H(+) + a 1,2-diacylglycerol-3-phosphate + CDP <=> 1,2-diacyl-sn-glycerol + CTP(3-) | intracellular | 2.7.1.174 | Lbuc_1016 | -
CTP:sn-glycerol-3-phosphate cytidylyltransferase | H(+) + diphosphate(3-) + CDP-glycerol(2-) <=> H(+) + CTP(3-) + sn-glycerol 3-phosphate(2-) | intracellular | 2.7.7.39 | MetaCyc_GJNY_1707_MONOMER | -
CDP-diacylglycerol:phosphatidylglycerol 3-phosphatidyltransferase | H(+) + CMP + a cardiolipin <=> a CDP-diacylglycerol + sn-glycerol 3-phosphate(2-) | intracellular | 2.7.8.-, 2.7.8.5 | Lbuc_2194 or MetaCyc_GJNY_2274_MONOMER | -
R07390 | alditol + a cardiolipin <=> 2 sn-glycerol 3-phosphate(2-) | intracellular | 2.7.8.- | Lbuc_2194 or MetaCyc_GJNY_2274_MONOMER | -
Phosphatidylglycerophosphate phosphohydrolase | H2O + 3-(3-sn-phosphatidyl)-sn-glycerol 1-phosphate <=> sn-glycerol 3-phosphate(2-) + phosphate | intracellular | 3.1.3.27 | MetaCyc_GJNY_2102_MONOMER | -